One subsystem of 698957.3 (emmamglass/Gardnerella_Pangenome), a genome-scale metabolic model of Gardnerella vaginalis 1500E: 3 reactions and 3 genes.
The model file names no subsystems; reactions are grouped by the subsystem or pathway that their identifiers have in BiGG, VMH, KEGG or MetaCyc, so a group may be only a fragment of its pathway.
Gene identifiers with a prefix, such as emt:CPZ25_004365, appear to be sequence matches in KEGG and can belong to other species.

- H4MPT + L-Serine <-> 5,10-Methylenetetrahydromethanopterin + H2O + Glycine in the cytosol. 5,10-methylenetetrahydromethanopterin:glycine hydroxymethyltransferase (EC 2.1.2.-, 2.1.2.1), encoded by emt:CPZ25_004365.
- Glycerone-phosphate + Glyceraldehyde3-phosphate <-> D-fructose-1,6-bisphosphate in the cytosol. Fructose-Bisphosphate Aldolase, Putative (EC 4.1.2.13), encoded by gva:HMPREF0424_0114.
- Reducedferredoxin + CO2 + 3 H+ <-> CO + Oxidizedferredoxin + H2O in the cytosol. carbon-monoxide,water:ferredoxin oxidoreductase (EC 1.2.7.4), encoded by cthm:CFE_0172.

Genes: emt:CPZ25_004365, gva:HMPREF0424_0114, cthm:CFE_0172

Subsystem: Methane metabolism